Purine synthesis in Escherichia coli 3 2303
Subsystem of AGORA2 Escherichia coli 3 2303, a genome-scale metabolic model of Escherichia coli 3 2303, version 2.01. It holds 13 reactions and 13 genes.

reaction | equation | compartment | EC | gene rule | PMID
adenylsuccinate lyase | N6-(1,2-Dicarboxyethyl)-AMP <=> AMP + Fumarate | cytosol | 4.3.2.2 | (EC32303_RS06395 or WP_000423742.1) or (WP_000423742.1 or EC32303_RS06395) | -
adenylosuccinate lyase | (S)-2-[5-Amino-1-(5-phospho-D-ribosyl)imidazole-4-carboxamido]succinate <=> 5-Amino-1-(5-Phospho-D-ribosyl)imidazole-4-carboxamide + Fumarate | cytosol | 4.3.2.2 | (EC32303_RS06395 or WP_000423742.1) or (WP_000423742.1 or EC32303_RS06395) | -
Phosphoribosylaminoimidazolecarboxamide Formyltransferase | 10-Formyltetrahydrofolate + 5-Amino-1-(5-Phospho-D-ribosyl)imidazole-4-carboxamide <=> 5-Formamido-1-(5-phospho-D-ribosyl)imidazole-4-carboxamide + 5,6,7,8-Tetrahydrofolate | cytosol | 2.1.2.3 | 869691.4.4300_12.peg | -
IMP Cyclohydrolase | H2O + IMP <=> 5-Formamido-1-(5-phospho-D-ribosyl)imidazole-4-carboxamide | cytosol | 2.1.2.3, 3.5.4.10 | 869691.4.4300_12.peg | -
Glutamine Phosphoribosyldiphosphate Amidotransferase | L-glutamine + H2O + 5-Phospho-alpha-D-ribose 1-diphosphate => L-glutamate + Diphosphate + 5-Phospho-beta-D-ribosylamine | cytosol | 2.4.2.14 | 869691.4.2544.peg | -
phosphoribosylglycinamide synthetase | ATP + Glycine + 5-Phospho-beta-D-ribosylamine => ADP + N1-(5-Phospho-D-ribosyl)glycinamide + H+ + phosphate | cytosol | 6.3.4.13 | 869691.4.4301.peg | -
phosphoribosylglycinamide formyltransferase, irreversible | 10-Formyltetrahydrofolate + N1-(5-Phospho-D-ribosyl)glycinamide => N2-Formyl-N1-(5-phospho-D-ribosyl)glycinamide + H+ + 5,6,7,8-Tetrahydrofolate | cytosol | 2.1.2.2 | 869691.4.2376_3.peg | -
Phosphoribosylformylglycinamidine Synthase | ATP + N2-Formyl-N1-(5-phospho-D-ribosyl)glycinamide + L-glutamine + H2O => ADP + 2-(Formamido)-N1-(5-phospho-D-ribosyl)acetamidine + L-glutamate + H+ + phosphate | cytosol | 6.3.5.3 | 869691.4.3062_5_6.peg or 869691.4.3062_5_6.peg | -
phosphoribosylaminoimidazole synthase | ATP + 2-(Formamido)-N1-(5-phospho-D-ribosyl)acetamidine => ADP + 5-amino-1-(5-phospho-D-ribosyl)imidazole + 2 H+ + phosphate | cytosol | 6.3.3.1 | 869691.4.2377_8.peg | -
Phosphoribosylaminoimidazole carboxylase | 5-amino-1-(5-phospho-D-ribosyl)imidazole + ATP + Bicarbonate => 5-amino-1-(5-phospho-D-ribosyl)imidazole-4-carboxylate + ADP + H+ + phosphate | cytosol | 4.1.1.21 | 869691.4.344_9.peg | -
phosphoribosylaminoimidazolesuccinocarboxamide synthase | 5-amino-1-(5-phospho-D-ribosyl)imidazole-4-carboxylate + L-aspartate + ATP => (S)-2-[5-Amino-1-(5-phospho-D-ribosyl)imidazole-4-carboxamido]succinate + ADP + H+ + phosphate | cytosol | 6.3.2.6 | 869691.4.2401_10.peg | -
GAR transformylase-T | ATP + Formate + N1-(5-Phospho-D-ribosyl)glycinamide => ADP + N2-Formyl-N1-(5-phospho-D-ribosyl)glycinamide + H+ + phosphate | cytosol | 2.1.2.- | EC32303_RS14915 or WP_000173484.1 | -
Insosine Kinase | ATP + Inosine => ADP + H+ + IMP | cytosol | 2.7.1.73 | EC32303_RS20865 | -